Mannheimia succiniciproducens MBEL55E SEED model (ModelSEED/ProjectNotebooks): Formaldehyde assimilation: Ribulose monophosphate pathway
Organism: [Mannheimia] succiniciproducens MBEL55E
8 reactions and 9 genes.

reaction | equation | compartment | EC | gene rule | PMID
beta-D-Glucose 6-phosphate ketol-isomerase | beta-D-Glucose 6-phosphate ⇌ D-fructose-6-phosphate | cytosol | 5.3.1.9 | peg.1109 | -
D-Glucose-6-phosphate ketol-isomerase | D-glucose-6-phosphate ⇌ D-fructose-6-phosphate | cytosol | 5.3.1.9 | peg.1109 | -
L-Glutamine:D-fructose-6-phosphate aminotransferase (hexose | L-Glutamine + D-fructose-6-phosphate ⇌ L-Glutamate + D-Glucosamine phosphate | cytosol | 2.6.1.16 | peg.180 and peg.181 | -
D-Glucosamine-6-phosphate ketol-isomerase(deaminating) | H2O + D-Glucosamine phosphate → NH3 + D-fructose-6-phosphate | cytosol | 3.5.99.6 | peg.2078 | -
D-Glucose-6-phosphate:NADP+ 1-oxoreductase | NADP + D-glucose-6-phosphate ⇌ NADPH + H+ + 6-phospho-D-glucono-1-5-lactone | cytosol | 1.1.1.49 | peg.16 | -
6-Phospho-D-gluconate:NADP+ 2-oxidoreductase (decarboxylating) | NADP + 6-Phospho-D-gluconate → NADPH + CO2 + D-Ribulose5-phosphate | cytosol | 1.1.1.44 | peg.13 | -
D-Fructose-1,6-bisphosphate D-glyceraldehyde-3-phosphate-lyase | D-fructose-1,6-bisphosphate ⇌ Glycerone-phosphate + Glyceraldehyde3-phosphate | cytosol | 4.1.2.13 | peg.234 | -
2-dehydro-3-deoxy-D-gluconate-6-phosphate | 2-Keto-3-deoxy-6-phosphogluconate ⇌ Pyruvate + Glyceraldehyde3-phosphate | cytosol | 4.1.2.14 | peg.517 or peg.537 | -